Fatty acid oxidation in Homo sapiens (part 2 of 3)
Subsystem of blankName (QuantitativeBiology/ai-hackathon-humangem), a genome-scale metabolic model of Homo sapiens. It holds 441 reactions and 70 genes.

154. Fatty Acid Beta Oxidation (C16:4->C16:5), Mitochondrial
   FAD + 4,7,10,13-Hexadecatetraenoyl Coenzyme A → FADH2 + 2,4,7,10,13-Hexadecapentaenoyl Coenzyme A  (mitochondria)
   Genes: ACADVL
   Evidence: PMID 17374501

155. Fatty Acid Beta Oxidation (C16:5->C16:4), Mitochondrial
   H+ + NADPH + 2,4,7,10,13-Hexadecapentaenoyl Coenzyme A → NADP+ + 3,7,10,13-Hexadecatetraenoyl Coenzyme A  (mitochondria)
   Genes: DECR1
   Evidence: PMID 7818482

156. Isomerization (C16:4), Mitochondrial
   3,7,10,13-Hexadecatetraenoyl Coenzyme A → 2,7,10,13-Hexadecatetraenoyl Coenzyme A  (mitochondria)
   Genes: ECI1
   Evidence: PMID 15351645

157. Fatty Acid Beta Oxidation (C16:4->C14:3), Mitochondrial
   CoA + H2O + NAD+ + 2,7,10,13-Hexadecatetraenoyl Coenzyme A → acetyl-CoA + H+ + NADH + 5,8,11-Tetradecatrienoyl Coenzyme A  (mitochondria)
   Genes: HADHA and HADHB
   Evidence: PMID 20195903, 20490924, 17143551

158. Beta Oxidation of Long Chain Fatty Acid, EC 4.2.1.74
   (7Z,10Z,13Z,16Z)-docosatetraenoyl-CoA + CoA + FAD + H2O + NAD+ → acetyl-CoA + arachidonyl-CoA + FADH2 + H+ + NADH  (mitochondria)
   Genes: ACADM or ACADS
   MetaNetX MNXR99349

159. Beta Oxidation of Long Chain Fatty Acid, EC 1.3.99.3
   arachidonyl-CoA + 9 CoA + 5 FAD + 9 H2O + 9 NAD+ → 10 acetyl-CoA + 5 FADH2 + 9 H+ + 9 NADH  (mitochondria)
   Genes: ACADM or ACADS
   Evidence: PMID 2565344, 3035565
   MetaNetX MNXR99340

160. Acyl Coenzyme A Oxidase, EC 1.3.3.6
   arachidonyl-CoA + O2 → 2-trans-cis,cis,cis,cis-4,8,11,14-eicosapentaenoyl-CoA + H2O2  (mitochondria)
   Genes: ACOX1
   Evidence: PMID 10407780, 7775433

161. Beta Oxidation of Long Chain Fatty Acid, EC 4.2.1.74
   (4Z,7Z,10Z,13Z,16Z,19Z)-docosahexaenoyl-CoA + CoA + H2O + NAD+ → (5Z,8Z,11Z,14Z,17Z)-eicosapentaenoyl-CoA + acetyl-CoA + H+ + NADH  (mitochondria)
   Genes: (ACADL and ECI1 and ECH1 and DECR1 and HADHA and HADHB) or (ACADL and ECI2 and ECH1 and DECR1 and HADHA and HADHB) or (ACAD9 and ECI1 and ECH1 and DECR1 and HADHA and HADHB) or (ACAD9 and ECI2 and ECH1 and DECR1 and HADHA and HADHB)
   Evidence: PMID 2565344, 3035565
   MetaNetX MNXR99356

162. Beta Oxidation of Fatty Acid, EC 4.2.1.74
   (5Z,8Z,11Z,14Z,17Z)-eicosapentaenoyl-CoA + CoA + H2O + NAD+ → (6Z,9Z,12Z,15Z)-octadecatetraenoyl-CoA + acetyl-CoA + H+ + NADH  (mitochondria)
   Genes: ACADM or ACADS
   MetaNetX MNXR99344

163. Beta Oxidation of Long Chain Fatty Acid, EC 4.2.1.74
   (15Z)-tetracosenoyl-CoA + 3 CoA + 3 FAD + 3 H2O + 3 NAD+ → 3 acetyl-CoA + 3 FADH2 + 3 H+ + 3 NADH + oleoyl-CoA  (peroxisome)
   Genes: (ACAA1 and HSD17B4 and ACOX1) or (ACAA1 and EHHADH and ACOX1)
   MetaNetX MNXR99361

164. Beta Oxidation of Long Chain Fatty Acid, EC 4.2.1.74
   (9Z,12Z,15Z,18Z)-tetracosatetraenoyl-CoA + CoA + FAD + H2O + NAD+ → acetyl-CoA + FADH2 + H+ + NADH + (7Z,10Z,13Z,16Z)-docosatetraenoyl-CoA  (peroxisome)
   Genes: (ACAA1 and HSD17B4 and ACOX1) or (ACAA1 and EHHADH and ACOX1)
   MetaNetX MNXR99363

165. Beta Oxidation of Long Chain Fatty Acid, EC 4.2.1.74
   (9Z,12Z,15Z,18Z,21Z)-tetracosapentaenoyl-CoA + CoA + FAD + H2O + NAD+ → acetyl-CoA + FADH2 + H+ + NADH + (7Z,10Z,13Z,16Z,19Z)-docosapentaenoyl-CoA  (peroxisome)
   Genes: (ACAA1 and HSD17B4 and ACOX1) or (ACAA1 and EHHADH and ACOX1)
   MetaNetX MNXR99364

166. Beta Oxidation of Long Chain Fatty Acid, EC 4.2.1.74
   (6Z,9Z,12Z,15Z,18Z)-tetracosapentaenoyl-CoA + CoA + FAD + H2O + NAD+ → (4Z,7Z,10Z,13Z,16Z)-docosapentaenoyl-CoA + acetyl-CoA + FADH2 + H+ + NADH  (peroxisome)
   Genes: (ACAA1 and HSD17B4 and ACOX1) or (ACAA1 and EHHADH and ACOX1)
   MetaNetX MNXR99365

167. Beta Oxidation of Long Chain Fatty Acid, EC 4.2.1.74
   (4Z,7Z,10Z,13Z,16Z)-docosapentaenoyl-CoA + CoA + FAD + H2O + NAD+ → acetyl-CoA + FADH2 + H+ + NADH + (5Z,8Z,11Z,14Z,17Z)-eicosapentaenoyl-CoA  (peroxisome)
   Genes: (ACAA1 and HSD17B4 and ACOX1) or (ACAA1 and EHHADH and ACOX1)
   MetaNetX MNXR99352

168. Beta Oxidation of Long Chain Fatty Acid, EC 4.2.1.74
   CoA + H2O + NAD+ + (5Z,8Z,11Z,14Z,17Z)-eicosapentaenoyl-CoA → acetyl-CoA + H+ + NADH + (6Z,9Z,12Z,15Z)-octadecatetraenoyl-CoA  (peroxisome)
   Genes: (ACAA1 and EHHADH and ACOX1) or (ACAA1 and HSD17B4 and ACOX1)
   MetaNetX MNXR99344

169. Beta Oxidation of Long Chain Fatty Acid, EC 4.2.1.74
   5 CoA + FAD + 5 H2O + 5 NAD+ + (6Z,9Z,12Z,15Z)-octadecatetraenoyl-CoA → 5 acetyl-CoA + FADH2 + 5 H+ + 5 NADH + octanoyl-CoA  (peroxisome)
   Genes: (ACAA1 and HSD17B4 and ACOX1) or (ACAA1 and EHHADH and ACOX1)
   MetaNetX MNXR99331

170. Fatty Acid Beta Oxidation (C18:4->C16:4), Peroxisomal
   CoA + FAD + H2O + NAD+ + (6Z,9Z,12Z,15Z)-octadecatetraenoyl-CoA → acetyl-CoA + FADH2 + H+ + NADH + 4,7,10,13-Hexadecatetraenoyl Coenzyme A  (peroxisome)
   Genes: ACAA1 and EHHADH and HSD17B4 and ACOX1
   Evidence: PMID 20558530

171. Fatty Acid Beta Oxidation (C16:4->C16:5), Peroxisomal
   FAD + 4,7,10,13-Hexadecatetraenoyl Coenzyme A → FADH2 + 2,4,7,10,13-Hexadecapentaenoyl Coenzyme A  (peroxisome)
   Genes: ACOX1
   Evidence: PMID 18536048, 17458872

172. Fatty Acid Beta Oxidation (C16:5->C16:4), Peroxisomal
   H+ + NADPH + 2,4,7,10,13-Hexadecapentaenoyl Coenzyme A → NADP+ + 3,7,10,13-Hexadecatetraenoyl Coenzyme A  (peroxisome)
   Genes: DECR2
   Evidence: PMID 11514237

173. Isomerization (C16:4), Peroxisomal
   3,7,10,13-Hexadecatetraenoyl Coenzyme A → 2,7,10,13-Hexadecatetraenoyl Coenzyme A  (peroxisome)
   Genes: EHHADH or ECI2
   Evidence: PMID 1495956, 2303409, 10419495, 3582650

174. Fatty Acid Beta Oxidation (C16:4->C14:3), Peroxisomal
   CoA + H2O + NAD+ + 2,7,10,13-Hexadecatetraenoyl Coenzyme A → acetyl-CoA + H+ + NADH + 5,8,11-Tetradecatrienoyl Coenzyme A  (peroxisome)
   Genes: ACAA1 and EHHADH and HSD17B4
   Evidence: PMID 7876265, 20558530

175. Fatty Acid Beta Oxidation (C14:3->C12:3), Peroxisomal
   CoA + FAD + H2O + NAD+ + 5,8,11-Tetradecatrienoyl Coenzyme A → acetyl-CoA + FADH2 + H+ + NADH + 3,6,9-Dodecatrienoyl Coenzyme A  (peroxisome)
   Genes: ACAA1 and EHHADH and HSD17B4 and ACOX1
   Evidence: PMID 20558530

176. Isomerization (C12:3), Peroxisomal
   3,6,9-Dodecatrienoyl Coenzyme A → 2,6,9-Dodecatrienoyl Coenzyme A  (peroxisome)
   Genes: EHHADH or ECI2
   Evidence: PMID 1495956, 2303409, 10419495, 3582650

177. Fatty Acid Beta Oxidation (C12:3->C10:2), Peroxisomal
   CoA + H2O + NAD+ + 2,6,9-Dodecatrienoyl Coenzyme A → acetyl-CoA + H+ + NADH + 4,7-Decadienoyl Coenzyme A  (peroxisome)
   Genes: ACAA1 and EHHADH and HSD17B4
   Evidence: PMID 20558530, 20064629

178. Fatty Acid Beta Oxidation (C10:2->C10:3), Peroxisomal
   FAD + 4,7-Decadienoyl Coenzyme A → FADH2 + 2,4,7-Decatrienoyl Coenzyme A  (peroxisome)
   Genes: ACOX1
   Evidence: PMID 18536048, 17458872

179. Fatty Acid Beta Oxidation (C10:3->C10:2), Peroxisomal
   H+ + NADPH + 2,4,7-Decatrienoyl Coenzyme A → NADP+ + 3,7-Decadienoyl Coenzyme A  (peroxisome)
   Genes: DECR2
   Evidence: PMID 11514237

180. Isomerization (C10:2), Peroxisomal
   3,7-Decadienoyl Coenzyme A → 2,7-Decadienoyl Coenzyme A  (peroxisome)
   Genes: EHHADH or ECI2
   Evidence: PMID 1495956, 2303409, 10419495, 3582650

181. Fatty Acid Beta Oxidation (C10:2->C8:1), Peroxisomal
   CoA + H2O + NAD+ + 2,7-Decadienoyl Coenzyme A → acetyl-CoA + H+ + NADH + 5-Octenoyl Coenzyme A  (peroxisome)
   Genes: ACAA1 and EHHADH and HSD17B4
   Evidence: PMID 20558530

182. Fatty Acid Beta Oxidation (C8:1->C6:1), Peroxisomal
   CoA + FAD + H2O + NAD+ + 5-Octenoyl Coenzyme A → acetyl-CoA + FADH2 + H+ + NADH + 3-Hexenoyl Coenzyme A  (peroxisome)
   Genes: ACAA1 and EHHADH and HSD17B4 and ACOX1
   Evidence: PMID 20558530

183. Isomerization (C6:1), Peroxisomal
   3-Hexenoyl Coenzyme A → (2E)-hexenoyl-CoA  (peroxisome)
   Genes: EHHADH or ECI2
   Evidence: PMID 1495956, 2303409, 10419495, 3582650

184. Fatty Acid Beta Oxidation (C6:1->C4:0), Peroxisomal
   (2E)-hexenoyl-CoA + CoA + H2O + NAD+ → acetyl-CoA + butyryl-CoA + H+ + NADH  (peroxisome)
   Genes: ACAA1 and EHHADH and HSD17B4
   Evidence: PMID 20064629

185. Fatty Acid Beta Oxidation (C22:5->C22:6), Peroxisomal
   (4Z,7Z,10Z,13Z,16Z)-docosapentaenoyl-CoA + FAD → FADH2 + 2,4,7,10,13,16-Docosahexenoyl Coenzyme A  (peroxisome)
   Genes: ACOX1
   Evidence: PMID 18536048, 17458872

186. Fatty Acid Beta Oxidation (C22:6->C22:5), Peroxisomal
   H+ + NADPH + 2,4,7,10,13,16-Docosahexenoyl Coenzyme A → NADP+ + 3,7,10,13,16-Docosapentenoyl Coenzyme A  (peroxisome)
   Genes: DECR2
   Evidence: PMID 11514237

187. Isomerization (C22:5), Peroxisomal
   3,7,10,13,16-Docosapentenoyl Coenzyme A → 2,7,10,13,16-Docosapentenoyl Coenzyme A  (peroxisome)
   Genes: EHHADH or ECI2
   Evidence: PMID 1495956, 2303409, 10419495, 3582650

188. Fatty Acid Beta Oxidation (C22:5->C20:4), Peroxisomal
   CoA + H2O + NAD+ + 2,7,10,13,16-Docosapentenoyl Coenzyme A → acetyl-CoA + H+ + NADH + 5,8,11,14-Eicosatetraenoyl Coenzyme A  (peroxisome)
   Genes: ACAA1 and EHHADH and HSD17B4
   Evidence: PMID 20064629

189. Fatty Acid Beta Oxidation (C20:4->C20:5), Peroxisomal
   FAD + 5,8,11,14-Eicosatetraenoyl Coenzyme A → FADH2 + 2,5,8,11,14-Eicosapentaenoyl Coenzyme A  (peroxisome)
   Genes: ACOX1
   Evidence: PMID 18536048, 17458872

190. Fatty Acid Beta Oxidation (C20:5->C18:4), Peroxisomal
   CoA + H2O + NAD+ + 2,5,8,11,14-Eicosapentaenoyl Coenzyme A → acetyl-CoA + H+ + NADH + 3,6,9,12-Octadecatetraenoyl Coenzyme A  (peroxisome)
   Genes: ACAA1 and EHHADH and HSD17B4
   Evidence: PMID 20064629

191. Isomerization (C18:4), Peroxisomal
   3,6,9,12-Octadecatetraenoyl Coenzyme A → 2,6,9,12-Octadecatetraenoyl Coenzyme A  (peroxisome)
   Genes: EHHADH or ECI2
   Evidence: PMID 1495956, 2303409, 10419495, 3582650

192. Fatty Acid Beta Oxidation (C18:4->C16:3), Peroxisomal
   CoA + H2O + NAD+ + 2,6,9,12-Octadecatetraenoyl Coenzyme A → acetyl-CoA + H+ + NADH + 4,7,10-Hexadecatrienoyl Coenzyme A  (peroxisome)
   Genes: ACAA1 and EHHADH and HSD17B4
   Evidence: PMID 20064629

193. Fatty Acid Beta Oxidation (C16:3->C16:4), Peroxisomal
   FAD + 4,7,10-Hexadecatrienoyl Coenzyme A → FADH2 + 2,4,7,10-Hexadecatetraenoyl Coenzyme A  (peroxisome)
   Genes: ACOX1
   Evidence: PMID 18536048, 17458872

194. Fatty Acid Beta Oxidation (C16:4->C16:3), Peroxisomal
   H+ + NADPH + 2,4,7,10-Hexadecatetraenoyl Coenzyme A → NADP+ + 3,7,10-Hexadecatrienoyl Coenzyme A  (peroxisome)
   Genes: DECR2
   Evidence: PMID 11514237

195. Isomerization (C16:3), Peroxisomal
   3,7,10-Hexadecatrienoyl Coenzyme A → 2,7,10-Hexadecatrienoyl Coenzyme A  (peroxisome)
   Genes: EHHADH or ECI2
   Evidence: PMID 1495956, 2303409, 10419495, 3582650

196. Fatty Acid Beta Oxidation (C16:3->C14:2), Peroxisomal
   CoA + H2O + NAD+ + 2,7,10-Hexadecatrienoyl Coenzyme A → acetyl-CoA + H+ + NADH + 5,8-Tetradecadienoyl Coenzyme A  (peroxisome)
   Genes: ACAA1 and EHHADH and HSD17B4
   Evidence: PMID 20558530

197. Fatty Acid Beta Oxidation (C14:2->C12:2), Peroxisomal
   CoA + FAD + H2O + NAD+ + 5,8-Tetradecadienoyl Coenzyme A → acetyl-CoA + FADH2 + H+ + NADH + 3,6-Dodecadienoyl Coenzyme A  (peroxisome)
   Genes: ACAA1 and EHHADH and HSD17B4 and ACOX1
   Evidence: PMID 20558530

198. Isomerization (C12:2), Peroxisomal
   3,6-Dodecadienoyl Coenzyme A → 2,6-Dodecadienoyl Coenzyme A  (peroxisome)
   Genes: EHHADH or ECI2
   Evidence: PMID 1495956, 2303409, 10419495, 3582650

199. Fatty Acid Beta Oxidation (C12:2->C10:1), Peroxisomal
   CoA + H2O + NAD+ + 2,6-Dodecadienoyl Coenzyme A → 4-cis-decenoyl-CoA + acetyl-CoA + H+ + NADH  (peroxisome)
   Genes: ACAA1 and EHHADH and HSD17B4
   Evidence: PMID 20558530

200. MAR02818, EC 1.3.99.13
   4-cis-decenoyl-CoA + FAD → 2-trans-4-cis-decadienoyl-CoA + FADH2  (peroxisome)
   Genes: ACOX3 or ACOX1
   Evidence: PMID 10407780, 11356167, 8973539, 18536048, 17458872

201. Fatty Acid Beta Oxidation (C10:2->C10:1), Peroxisomal
   2-trans-4-cis-decadienoyl-CoA + H+ + NADPH → NADP+ + trans-3-decenoyl-CoA  (peroxisome)
   Genes: DECR2
   Evidence: PMID 11514237

202. Beta Oxidation of Long Chain Fatty Acid, EC 4.2.1.74
   (6Z,9Z,12Z,15Z,18Z,21Z)-tetracosahexaenoyl-CoA + CoA + FAD + H2O + NAD+ → (4Z,7Z,10Z,13Z,16Z,19Z)-docosahexaenoyl-CoA + acetyl-CoA + FADH2 + H+ + NADH  (peroxisome)
   Genes: (ACAA1 and HSD17B4 and ACOX1) or (ACAA1 and EHHADH and ACOX1)
   MetaNetX MNXR99366

203. Beta Oxidation of Long Chain Fatty Acid, EC 4.2.1.74
   (4Z,7Z,10Z,13Z,16Z,19Z)-docosahexaenoyl-CoA + CoA + H2O + NAD+ → acetyl-CoA + H+ + NADH + (5Z,8Z,11Z,14Z,17Z)-eicosapentaenoyl-CoA  (peroxisome)
   Genes: (ACAA1 and HSD17B4 and ACOX1) or (ACAA1 and EHHADH and ACOX1)
   MetaNetX MNXR99356

204. Beta Oxidation of Long Chain Fatty Acid, EC 4.2.1.74
   CoA + FAD + H2O + hexacosanoyl-CoA + NAD+ → acetyl-CoA + FADH2 + H+ + NADH + tetracosanoyl-CoA  (peroxisome)
   Genes: (ACAA1 and HSD17B4 and ACOX1) or (ACAA1 and EHHADH and ACOX1)
   MetaNetX MNXR99367

205. Beta Oxidation of Long Chain Fatty Acid, EC 4.2.1.74
   2 CoA + 2 FAD + 2 H2O + 2 NAD+ + tetracosanoyl-CoA → 2 acetyl-CoA + eicosanoyl-CoA + 2 FADH2 + 2 H+ + 2 NADH  (peroxisome)
   Genes: (ACAA1 and HSD17B4 and ACOX1) or (ACAA1 and EHHADH and ACOX1)
   MetaNetX MNXR99359

206. Beta Oxidation of Long Chain Fatty Acid, EC 4.2.1.74
   CoA + eicosanoyl-CoA + FAD + H2O + NAD+ → acetyl-CoA + FADH2 + H+ + NADH + stearoyl-CoA  (peroxisome)
   Genes: (ACAA1 and HSD17B4 and ACOX1) or (ACAA1 and EHHADH and ACOX1)
   MetaNetX MNXR99337

207. Beta Oxidation of Long Chain Fatty Acid, EC 2.3.1.16
   CoA + FAD + H2O + NAD+ + stearoyl-CoA → acetyl-CoA + FADH2 + H+ + NADH + palmitoyl-CoA  (peroxisome)
   Genes: (ACAA1 and HSD17B4 and ACOX1) or (ACAA1 and EHHADH and ACOX1)
   MetaNetX MNXR99314

208. Beta Oxidation of Long Chain Fatty Acid, EC 4.2.1.74
   4 CoA + 4 FAD + 4 H2O + 4 NAD+ + palmitoyl-CoA → 4 acetyl-CoA + 4 FADH2 + 4 H+ + 4 NADH + octanoyl-CoA  (peroxisome)
   Genes: (ACAA1 and HSD17B4 and ACOX1) or (ACAA1 and EHHADH and ACOX1)
   MetaNetX MNXR99298

209. Palmitoyl Coenzyme A:L-Carnitine O-Palmitoyltransferase, EC 2.3.1.21
   L-carnitine + palmitoyl-CoA ⇌ CoA + L-palmitoylcarnitine  (peroxisome)
   Genes: CPT1A and CPT2
   Evidence: PMID 1735445, 1988962, 2355017, 6361812, 7892212
   MetaNetX MNXR96384

210. Fatty Acid Beta Oxidation (C16->C14), Peroxisomal
   CoA + FAD + H2O + NAD+ + palmitoyl-CoA → acetyl-CoA + FADH2 + H+ + myristoyl-CoA + NADH  (peroxisome)
   Genes: ACAA1 and EHHADH and HSD17B4 and ACOX1
   Evidence: PMID 11411544, 7876265
   MetaNetX MNXR99296

211. Fatty Acid Beta Oxidation (C14->C12), Peroxisomal
   CoA + FAD + H2O + myristoyl-CoA + NAD+ → acetyl-CoA + FADH2 + H+ + lauroyl-CoA + NADH  (peroxisome)
   Genes: ACAA1 and EHHADH and HSD17B4 and ACOX1
   Evidence: PMID 11411544
   MetaNetX MNXR99283

212. Fatty Acid Beta Oxidation (C12->C10), Peroxisomal
   CoA + FAD + H2O + lauroyl-CoA + NAD+ → acetyl-CoA + decanoyl-CoA + FADH2 + H+ + NADH  (peroxisome)
   Genes: ACAA1 and EHHADH and HSD17B4 and ACOX1
   Evidence: PMID 11411544
   MetaNetX MNXR99274

213. Fatty Acid Beta Oxidation (C10->C8), Peroxisomal
   CoA + decanoyl-CoA + FAD + H2O + NAD+ → acetyl-CoA + FADH2 + H+ + NADH + octanoyl-CoA  (peroxisome)
   Genes: ACAA1 and EHHADH and HSD17B4 and ACOX1
   Evidence: PMID 11411544
   MetaNetX MNXR99263

214. Fatty Acid Beta Oxidation (C24->C22), Peroxisomal
   CoA + FAD + H2O + NAD+ + tetracosanoyl-CoA → acetyl-CoA + docosanoyl-CoA + FADH2 + H+ + NADH  (peroxisome)
   Genes: ACAA1 and EHHADH and HSD17B4 and ACOX1
   Evidence: PMID 2117919

215. Fatty Acid Beta Oxidation (C22->C20), Peroxisomal
   CoA + docosanoyl-CoA + FAD + H2O + NAD+ → acetyl-CoA + eicosanoyl-CoA + FADH2 + H+ + NADH  (peroxisome)
   Genes: ACAA1 and EHHADH and HSD17B4 and ACOX1
   Evidence: PMID 11124748

216. Transport into the Mitochondria (Carnitine)
   hexacosanoylcarnitine [cytosol] ⇌ hexacosanoylcarnitine [mitochondria]
   Genes: SLC25A20
   MetaNetX MNXR100617

217. Heptadecanoate Transport into the Mitochondria, EC 1.1.1.88
   heptadecanoylcarnitine [cytosol] ⇌ heptadecanoylcarnitine [mitochondria]
   Genes: SLC25A20
   Evidence: PMID 14598172
   MetaNetX MNXR100687

218. Lecithin-Cholesterol Acyltransferase, EC 2.3.1.43
   cholesterol + PC-LD pool → cholesterol-ester pool + 2-lysolecithin pool  (extracellular)
   Genes: LCAT
   Evidence: PMID 11435418, 11966470
   MetaNetX MNXR101020

219. Transport into the Mitochondria (Carnitine)
   tetracosanoylcarnitine [cytosol] ⇌ tetracosanoylcarnitine [mitochondria]
   Genes: SLC25A20
   MetaNetX MNXR101064

220. Transport into the Mitochondria (Carnitine), EC 4.4.1.5
   (6Z,9Z)-octadecadienoylcarnitine [cytosol] ⇌ (6Z,9Z)-octadecadienoylcarnitine [mitochondria]
   Genes: SLC25A20
   MetaNetX MNXR101102

221. Transport into the Mitochondria (Carnitine)
   linoleic-carnitine [cytosol] ⇌ linoleic-carnitine [mitochondria]
   Genes: SLC25A20
   MetaNetX MNXR101106

222. Transport into the Mitochondria (Carnitine)
   gamma-linolenoylcarnitine [cytosol] ⇌ gamma-linolenoylcarnitine [mitochondria]
   Genes: SLC25A20
   MetaNetX MNXR101113

223. Malonyl Coenzyme A-Acp Transacylase, Mitochondrial, EC 2.3.1.39
   malonyl-CoA + [ACP] ⇌ CoA + malonyl-[ACP]  (mitochondria)
   Genes: MCAT
   Evidence: PMID 12882974
   MetaNetX MNXR101421

224. Transport into the Mitochondria (Carnitine), EC 1.14.13.39
   (15Z)-tetracosenoylcarnitine [cytosol] ⇌ (15Z)-tetracosenoylcarnitine [mitochondria]
   Genes: SLC25A20
   MetaNetX MNXR102023

225. Transport into the Cytosol from Peroxisome (Carnitine)
   O-propanoylcarnitine [peroxisome] → O-propanoylcarnitine [cytosol]
   Evidence: PMID 7654220
   MetaNetX MNXR102418

226. Transport into the Mitochondria from Cytosol (Carnitine)
   O-propanoylcarnitine [cytosol] ⇌ O-propanoylcarnitine [mitochondria]
   Genes: SLC25A20
   Evidence: PMID 7654220
   MetaNetX MNXR102418

227. Pentadecanoate Transport into the Mitochondria, EC 4.2.1.17
   pentadecanoylcarnitine [cytosol] ⇌ pentadecanoylcarnitine [mitochondria]
   Genes: SLC25A20
   Evidence: PMID 14598172
   MetaNetX MNXR103324

228. Peroxisomal Acyl Coenzyme A Thioesterase
   H2O + (3R)-phytanoyl-CoA → CoA + H+ + (3R)-phytanic acid  (peroxisome)
   Genes: ACOT2
   Evidence: PMID 10944470
   MetaNetX MNXR103328

229. Transport into the Mitochondria (Carnitine), EC 2.4.99.7
   (6Z,9Z,12Z,15Z)-octadecatetraenoylcarnitine [cytosol] ⇌ (6Z,9Z,12Z,15Z)-octadecatetraenoylcarnitine [mitochondria]
   Genes: SLC25A20
   MetaNetX MNXR104603

230. Transport into the Mitochondria (Carnitine)
   (9Z,12Z,15Z,18Z,21Z)-tetracosapentaenoylcarnitine [cytosol] ⇌ (9Z,12Z,15Z,18Z,21Z)-tetracosapentaenoylcarnitine [mitochondria]
   Genes: SLC25A20
   MetaNetX MNXR104786

231. Transport into the Mitochondria (Carnitine), EC 3.6.1.15
   (6Z,9Z,12Z,15Z,18Z)-tetracosapentaenoylcarnitine [cytosol] ⇌ (6Z,9Z,12Z,15Z,18Z)-tetracosapentaenoylcarnitine [mitochondria]
   Genes: SLC25A20
   MetaNetX MNXR104790

232. Transport into the Mitochondria (Carnitine)
   (9Z,12Z,15Z,18Z)-tetracosatetraenoylcarnitine [cytosol] ⇌ (9Z,12Z,15Z,18Z)-tetracosatetraenoylcarnitine [mitochondria]
   Genes: SLC25A20
   MetaNetX MNXR104794

233. Transport into the Mitochondria (Carnitine), EC 1.11.1.7
   (5Z,8Z,11Z,14Z,17Z)-eicosapentaenoylcarnitine [cytosol] ⇌ (5Z,8Z,11Z,14Z,17Z)-eicosapentaenoylcarnitine [mitochondria]
   Genes: SLC25A20
   MetaNetX MNXR104904

234. Transport into the Mitochondria (Carnitine), EC 2.7.1.28
   tetradecenoylcarnitine(5) [cytosol] ⇌ tetradecenoylcarnitine(5) [mitochondria]
   Genes: SLC25A20
   MetaNetX MNXR104751

235. Long-Chain-Fatty-Acid---Coa Ligase, EC 6.2.1.3
   ATP + CoA + palmitolate → AMP + PPi + (2E)-hexadecenoyl-CoA  (endoplasmic reticulum)
   Genes: ACSL4 or ACSL3 or ACSBG2 or SLC27A2 or ACSL1 or ACSL6 or ACSL5
   Evidence: PMID 8584017
   MetaNetX MNXR105452

236. Long-Chain-Fatty-Acid---Coa Ligase, EC 6.2.1.3
   ATP + CoA + 8 H+ + stearidonic acid → AMP + PPi + stearoyl-CoA  (endoplasmic reticulum)
   Genes: ACSL4 or ACSL3 or ACSBG2 or SLC27A2 or ACSL1 or ACSL6 or ACSL5
   Evidence: PMID 8584017

237. Long-Chain-Fatty-Acid---Coa Ligase, EC 6.2.1.3
   ATP + CoA + linolenate → AMP + gamma-linolenoyl-CoA + PPi  (endoplasmic reticulum)
   Genes: ACSL4 or ACSL3 or ACSBG2 or SLC27A2 or ACSL1 or ACSL6 or ACSL5
   Evidence: PMID 8584017
   MetaNetX MNXR105453

238. MAR03393, EC 3.3.2.9
   gamma-linolenoyl-CoA + H+ + malonyl-CoA → CO2 + CoA + 3-oxo-dihomo-gamma-linolenoyl-CoA  (endoplasmic reticulum)
   Genes: ELOVL5 or ELOVL1 or ELOVL6 or ELOVL2
   Evidence: PMID 10970790

239. Long-Chain-Acyl Coenzyme A Dehydrogenase, EC 2.3.1.86
   3-oxooleoyl-CoA + CoA → acetyl-CoA + palmitoleoyl-CoA  (mitochondria)
   Genes: HADHB or ACAA2

240. 3-Hydroxyacyl Coenzyme A Dehydrogenase, EC 1.1.1.35
   NAD+ + (3S)-3-hydroxylinoleoyl-CoA ⇌ H+ + NADH + 3-oxolinoleoyl-CoA  (cytosol)
   Evidence: PMID 7846063
   MetaNetX MNXR103448

241. Long-Chain-Fatty-Acid- Coenzyme A Ligase, EC 6.2.1.3
   ATP + CoA + linoleate → AMP + linoleoyl-CoA + PPi  (mitochondria)
   Genes: ACSL4 or ACSL3 or ACSL1 or ACSL6 or ACSL5
   Evidence: PMID 10479480, 10675551, 11707336, 9784915

242. Beta Oxidation of Fatty Acid, EC 4.2.1.74
   5 CoA + 3 FAD + 5 H2O + linoleoyl-CoA + 5 NAD+ → 5 acetyl-CoA + 3 FADH2 + 5 H+ + 5 NADH + octanoyl-CoA  (mitochondria)
   Genes: ACADM or ACADS
   MetaNetX MNXR99321

243. Fatty Acid Beta Oxidation (C18:2->C18:2Oh), Mitochondrial
   FAD + H2O + linoleoyl-CoA → FADH2 + 3-Hydroxyoctadecadienoyl Coenzyme A  (mitochondria)
   Genes: ACADVL and HADHA
   Evidence: PMID 9510849

244. Transport of 3-Hydroxyoctadecadienoyl Coenzyme A from Mitochondria into Cytosol
   3-Hydroxyoctadecadienoyl Coenzyme A [mitochondria] ⇌ 3-Hydroxyoctadecadienoyl Coenzyme A [cytosol]
   Genes: DBI
   Evidence: PMID 20511713, 11859412, 16908521, 8001684

245. Long-Chain-Fatty-Acid- Coenzyme A Ligase, EC 6.2.1.3
   ATP + CoA + linoleate → AMP + linoleoyl-CoA + PPi  (peroxisome)
   Genes: ACSL4 or ACSL3 or SLC27A2 or ACSL1 or ACSL6 or ACSL5
   Evidence: PMID 10479480, 10675551, 11707336, 9784915

246. Palmitoyl Coenzyme A:L-Carnitine O-Palmitoyltransferase, EC 2.3.1.21
   L-carnitine + linoleoyl-CoA → CoA + linoleic-carnitine  (peroxisome)
   Genes: CPT1A and CPT2
   Evidence: PMID 1735445, 1988962, 2355017, 6361812, 7892212
   MetaNetX MNXR101105

247. 3-Hydroxyacyl Coenzyme A Dehydrogenase, EC 1.1.1.35
   NAD+ + (3S)-3-hydroxy-cis,cis-palmito-7,10-dienoyl-CoA ⇌ H+ + NADH + 3-oxo-cis,cis-7,10-hexadecadienoyl-CoA  (cytosol)
   Evidence: PMID 10407780, 7775433
   MetaNetX MNXR103515

248. 3-Hydroxyacyl Coenzyme A Dehydrogenase, EC 1.1.1.35
   NAD+ + 3(S)-hydroxy-(5Z,8Z)-tetradecadienoyl-CoA ⇌ H+ + NADH + 3-oxo-cis,cis-5,8-tetradecadienoyl-CoA  (cytosol)
   Evidence: PMID 11451959
   MetaNetX MNXR103516

249. 3-Hydroxyacyl Coenzyme A Dehydrogenase, EC 1.1.1.35
   NAD+ + (3S)-3-hydroxydodec-cis-6-enoyl-CoA ⇌ H+ + NADH + 3-oxolaur-6-cis-enoyl-CoA  (cytosol)
   Evidence: PMID 11451959
   MetaNetX MNXR103517

250. 3-Hydroxyacyl Coenzyme A Dehydrogenase, EC 1.1.1.35
   NAD+ + (S)-3-hydroxypalmitoleoyl-CoA ⇌ H+ + NADH + 3-oxopalmitoleoyl-CoA  (cytosol)
   Evidence: PMID 11427448, 7923814, 8319713, 9920399
   MetaNetX MNXR103757

251. 3-Hydroxyacyl Coenzyme A Dehydrogenase, EC 1.1.1.35
   NAD+ + cis-(3S)-hydroxytetradec-7-enoyl-CoA ⇌ H+ + NADH + 3-oxomyrist-7-enoyl-CoA  (cytosol)
   Evidence: PMID 11427448, 7923814, 8319713, 9920399
   MetaNetX MNXR103758

252. 3-Hydroxyacyl Coenzyme A Dehydrogenase, EC 1.1.1.35
   NAD+ + 3(S)-3-Hydroxydodecen-(5Z)-Oyl Coenzyme A ⇌ H+ + NADH + 3-Oxolaur-Cis-5-Enoyl Coenzyme A  (cytosol)
   Evidence: PMID 11427448
   MetaNetX MNXR103759

253. Long-Chain-Fatty-Acid- Coenzyme A Ligase, EC 6.2.1.3
   ATP + CoA + palmitolate → AMP + palmitoleoyl-CoA + PPi  (mitochondria)
   Genes: ACSL4 or ACSL3 or ACSL1 or ACSL6 or ACSL5
   Evidence: PMID 10479480, 9784915

254. Long-Chain-Fatty-Acid- Coenzyme A Ligase, EC 6.2.1.3
   ATP + CoA + palmitolate → AMP + palmitoleoyl-CoA + PPi  (peroxisome)
   Genes: ACSL4 or ACSL3 or SLC27A2 or ACSL1 or ACSL6 or ACSL5
   Evidence: PMID 10479480, 9784915

255. MAR03291, EC 1.3.99.3
   FADH2 + Trans,Cis-Dodeca-2,5-Dienoyl Coenzyme A ⇌ (5Z)-dodecenoyl-CoA + FAD  (mitochondria)
   Genes: ACADL or ACADM or ACOX1 or ACADSB
   Evidence: PMID 1047780, 11135616, 8973539

256. MAR03295, EC 1.3.99.3
   FADH2 + Trans,Cis-Dodeca-2,5-Dienoyl Coenzyme A ⇌ (5Z)-dodecenoyl-CoA + FAD  (peroxisome)
   Genes: ACOX3 or ACOX1
   Evidence: PMID 1047780, 11135616, 8973539

257. Enoyl Coenzyme A Hydratase, EC 4.2.1.17
   H2O + Trans,Cis-Dodeca-2,5-Dienoyl Coenzyme A ⇌ 3(S)-3-Hydroxydodecen-(5Z)-Oyl Coenzyme A  (mitochondria)
   Genes: HADHA or ECHS1 or HADHB
   Evidence: PMID 10407780, 7923814, 9568246, 9920399

258. 3-Hydroxyacyl Coenzyme A Dehydrogenase, EC 1.1.1.35
   NAD+ + 3(S)-3-Hydroxydodecen-(5Z)-Oyl Coenzyme A ⇌ H+ + NADH + 3-Oxolaur-Cis-5-Enoyl Coenzyme A  (mitochondria)
   Genes: HADHA or HSD17B10
   Evidence: PMID 11427448

259. Enoyl Coenzyme A Hydratase, EC 4.2.1.17
   H2O + Trans,Cis-Dodeca-2,5-Dienoyl Coenzyme A ⇌ 3(S)-3-Hydroxydodecen-(5Z)-Oyl Coenzyme A  (peroxisome)
   Genes: EHHADH
   Evidence: PMID 10407780, 7923814, 9568246, 9920399

260. 3-Hydroxyacyl Coenzyme A Dehydrogenase, EC 1.1.1.35
   NAD+ + 3(S)-3-Hydroxydodecen-(5Z)-Oyl Coenzyme A ⇌ H+ + NADH + 3-Oxolaur-Cis-5-Enoyl Coenzyme A  (peroxisome)
   Genes: EHHADH or HSD17B4
   Evidence: PMID 11427448

261. Acyl Coenzyme A Oxidase, EC 1.3.3.6
   cis,cis-myristo-5,8-dienoyl-CoA + O2 → H2O2 + trans-2-cis,cis-5,8-tetradecatrienoyl-CoA  (mitochondria)
   Genes: ACOX1
   Evidence: PMID 10407780, 7775433

262. Dodecenoyl Coenzyme A Isomerase, EC 5.3.3.8
   trans-2-cis,cis-5,8-tetradecatrienoyl-CoA ⇌ (3E,5Z,8Z)-Tetradecatrienoyl Coenzyme A  (mitochondria)
   Genes: ECI1 or ECI2
   Evidence: PMID 10407780, 7775433

263. MAR03376, EC 2.3.1.16
   (3E,5Z,8Z)-Tetradecatrienoyl Coenzyme A ⇌ Trans-2-Cis,Cis-4,8-Tetradecatrienoyl Coenzyme A  (mitochondria)
   Genes: ECH1
   Evidence: PMID 10407780, 7775433

264. 2,4-Dienoyl Coenzyme A Reductase (NADPH), EC 1.3.1.34
   H+ + NADPH + Trans-2-Cis,Cis-4,8-Tetradecatrienoyl Coenzyme A ⇌ NADP+ + Trans-3-Cis-8-Tetradecadienoyl Coenzyme A  (mitochondria)
   Genes: DECR1
   Evidence: PMID 10407780, 7775433

265. Dodecenoyl Coenzyme A Isomerase, EC 5.3.3.8
   Trans-2-Cis-8-Tetradecadienoyl Coenzyme A ⇌ Trans-3-Cis-8-Tetradecadienoyl Coenzyme A  (mitochondria)
   Genes: ECI1 or ECI2
   Evidence: PMID 10407780, 7775433

266. Enoyl Coenzyme A Hydratase, EC 4.2.1.17
   H2O + Trans-2-Cis-8-Tetradecadienoyl Coenzyme A ⇌ (3S)-3-Hydroxy-Cis-8-Tetradecenoyl Coenzyme A  (mitochondria)
   Genes: HADHA or ECHS1 or HADHB
   Evidence: PMID 10407780, 7775433

267. 3-Hydroxyacyl Coenzyme A Dehydrogenase, EC 1.1.1.35
   NAD+ + (3S)-3-Hydroxy-Cis-8-Tetradecenoyl Coenzyme A ⇌ H+ + NADH + 3-Oxo-Cis-8-Tetradecenoyl Coenzyme A  (mitochondria)
   Genes: HADHA or HSD17B10
   Evidence: PMID 10407780, 7775433

268. Phytanate- Coenzyme A Ligase, EC 6.2.1.24
   ATP + CoA + (3S)-phytanic acid → AMP + PPi + 3(S)-Phytanoyl Coenzyme A  (cytosol)
   Evidence: PMID 11356164
   MetaNetX MNXR103785

269. Phytanate- Coenzyme A Ligase, EC 6.2.1.24
   ATP + CoA + (3S)-phytanic acid → AMP + PPi + 3(S)-Phytanoyl Coenzyme A  (peroxisome)
   Genes: SLC27A2
   Evidence: PMID 11356164

270. Phytanoyl Coenzyme A Dioxygenase, EC 1.14.11.18
   AKG + O2 + 3(S)-Phytanoyl Coenzyme A → CO2 + succinate + 3(S)-2-Hydroxyphytanoyl Coenzyme A  (peroxisome)
   Genes: PHYH
   Evidence: PMID 8954107

271. MAR03385, EC 1.2.1.3
   3(S)-2-Hydroxyphytanoyl Coenzyme A ⇌ 2(S)-pristanal + formyl-CoA  (peroxisome)
   Genes: HACL1
   Evidence: PMID 10468558

272. Long-Chain-Aldehyde Dehydrogenase, EC 1.2.1.48
   2(S)-pristanal + H2O + NAD+ ⇌ 2 H+ + NADH + (2S)-pristanic acid  (peroxisome)
   Genes: ALDH3A2
   Evidence: PMID 11356164, 9662422
   MetaNetX MNXR95747

273. Long-Chain-Fatty-Acid- Coenzyme A Ligase, EC 6.2.1.3
   ATP + CoA + (2S)-pristanic acid → (2S)-pristanoyl-CoA + AMP + PPi  (peroxisome)
   Genes: ACSL4 or ACSBG1 or ACOT2 or ACSL3 or ACSBG2 or SLC27A2 or ACSL1 or ACSL6 or ACOT4 or ACSL5
   Evidence: PMID 11060359, 11356164

274. Fatty Acid Activation (C15), Peroxisomal
   ATP + CoA + (2S)-pristanic acid → AMP + PPi + Pristanoyl Coenzyme A  (peroxisome)
   Genes: SLC27A2
   Evidence: PMID 11591435, 10198260
   MetaNetX MNXR99180

275. Peroxisomal Lumped Long Chain Fatty Acid Oxidation, EC 3.1.4.17
   3 CoA + 2 FAD + 3 H2O + 3 NAD+ + Pristanoyl Coenzyme A → acetyl-CoA + 2 FADH2 + 5 H+ + 3 NADH + 2 propanoyl-CoA + 4,8-Dimethylnonanoyl Coenzyme A  (peroxisome)
   Genes: ACAA1 and ACOX3 and EHHADH and HSD17B4
   Evidence: PMID 11591435, 12814641, 15599942, 1679347, 7487879, 8188243
   MetaNetX MNXR102497

276. Carnitine Dimethyl Nonanoyl Transferase, Revsible, Peroxisomal, EC 2.3.1.7
   L-carnitine + 4,8-Dimethylnonanoyl Coenzyme A ⇌ CoA + 4,8-dimethylnonanoylcarnitine  (peroxisome)
   Genes: CROT or CRAT
   Evidence: PMID 15464416, 7829107
   MetaNetX MNXR96377

277. Peroxisomal Acyl Coenzyme A Thioesterase
   H2O + Pristanoyl Coenzyme A → CoA + H+ + (2S)-pristanic acid  (peroxisome)
   Genes: ACOT2
   Evidence: PMID 10944470
   MetaNetX MNXR103327

278. Fatty Acid Beta Oxidation (C15Br->C13Br), Peroxisomal
   CoA + FAD + H2O + NAD+ + Pristanoyl Coenzyme A → 4,8,12-trimethyltridecanoyl-CoA + FADH2 + H+ + NADH + propanoyl-CoA  (peroxisome)
   Genes: ACAA1 and ACOX3 and EHHADH and HSD17B4
   Evidence: PMID 11591435

279. Fatty Acid Beta Oxidation (C13Br->C11Br), Peroxisomal
   4,8,12-trimethyltridecanoyl-CoA + CoA + FAD + H2O + NAD+ → acetyl-CoA + FADH2 + H+ + NADH + 2,6,10-Trimethyl Undecanoyl Coenzyme A  (peroxisome)
   Genes: ACAA1 and ACOX3 and EHHADH and HSD17B4
   Evidence: PMID 11591435

280. Fatty Acid Beta Oxidation (C11Br->C9Br), Peroxisomal
   CoA + FAD + H2O + NAD+ + 2,6,10-Trimethyl Undecanoyl Coenzyme A → FADH2 + H+ + NADH + propanoyl-CoA + 4,8-Dimethylnonanoyl Coenzyme A  (peroxisome)
   Genes: ACAA1 and ACOX3 and EHHADH and HSD17B4
   Evidence: PMID 11591435

281. MAR03390, EC 1.14.13.30
   (2R)-pristanic acid + ATP + CoA → AMP + PPi + (2R)-pristanoyl-CoA  (cytosol)
   Evidence: PMID 11356164
   MetaNetX MNXR103786

282. MAR03394, EC 3.3.2.9
   H+ + NADPH + trans-2-cis,cis,cis-8,11,14-eicosatetraenoyl-CoA ⇌ dihomo-gamma-linolenoyl-CoA + NADP+  (endoplasmic reticulum)
   Genes: ELOVL1
   Evidence: PMID 10970790
   MetaNetX MNXR103789

283. MAR03494
   dihomo-gamma-linolenoyl-CoA + H+ + malonyl-CoA → CO2 + CoA + 3-oxo-docosa-cis,cis,cis-10,13,16-trienoyl-CoA  (endoplasmic reticulum)
   Genes: ELOVL5 or ELOVL1 or ELOVL6 or ELOVL2
   Evidence: PMID 10970790

284. MAR03495, EC 6.2.1.3
   H+ + NADPH + 3-oxo-docosa-cis,cis,cis-10,13,16-trienoyl-CoA ⇌ NADP+ + 3(S)-hydroxy-10,13,16-all-cis-docosatrienoyl-CoA  (endoplasmic reticulum)
   Genes: ELOVL1
   Evidence: PMID 10970790

285. MAR03496, EC 1.3.1.70
   3(S)-hydroxy-10,13,16-all-cis-docosatrienoyl-CoA ⇌ H2O + trans,cis,cis,cis-2,10,13,16-docosatetraenoyl-CoA  (endoplasmic reticulum)
   Genes: ELOVL1
   Evidence: PMID 10970790

286. MAR03497, EC 2.3.1.16
   H+ + NADPH + trans,cis,cis,cis-2,10,13,16-docosatetraenoyl-CoA ⇌ 10,13,16-docosatrienoyl-CoA + NADP+  (endoplasmic reticulum)
   Genes: ELOVL1
   Evidence: PMID 10970790

287. MAR03399, EC 3.3.2.9
   (6Z,9Z,12Z,15Z)-octadecatetraenoyl-CoA + H+ + malonyl-CoA → CO2 + CoA + 3-keto-eicosa-8,11,14,17-all-cis-tetraenoyl-CoA  (endoplasmic reticulum)
   Genes: ELOVL5 or ELOVL1 or ELOVL6 or ELOVL2
   Evidence: PMID 10970790

288. MAR03401, EC 3.1.3.59
   H+ + NADPH + 3-keto-eicosa-8,11,14,17-all-cis-tetraenoyl-CoA ⇌ NADP+ + 3(S)-hydroxy-all-cis-8,11,14,17-eicosatetraenoyl-CoA  (endoplasmic reticulum)
   Genes: ELOVL1
   Evidence: PMID 10970790

289. MAR03402
   3(S)-hydroxy-all-cis-8,11,14,17-eicosatetraenoyl-CoA ⇌ H2O + eicosa-(2E,8Z,11Z,14Z,17Z)-pentaenoyl-CoA  (endoplasmic reticulum)
   Genes: ELOVL1
   Evidence: PMID 10970790

290. MAR03395
   H+ + NADPH + eicosa-(2E,8Z,11Z,14Z,17Z)-pentaenoyl-CoA ⇌ (8Z,11Z,14Z,17Z)-eicosatetraenoyl-CoA + NADP+  (endoplasmic reticulum)
   Genes: ELOVL1
   Evidence: PMID 10970790

291. MAR03500
   (8Z,11Z,14Z,17Z)-eicosatetraenoyl-CoA + H+ + malonyl-CoA → CO2 + CoA + 3-oxo-docosa-10,13,16,19-all-cis-tetraenoyl-CoA  (endoplasmic reticulum)
   Genes: ELOVL5 or ELOVL1 or ELOVL6 or ELOVL2
   Evidence: PMID 10970790

292. MAR03502, EC 6.2.1.3
   H+ + NADPH + 3-oxo-docosa-10,13,16,19-all-cis-tetraenoyl-CoA ⇌ NADP+ + 3(S)-hydroxy-docosa-10,13,16,19-all-cis-tetraenoyl-CoA  (endoplasmic reticulum)
   Genes: ELOVL1
   Evidence: PMID 10970790

293. MAR03504
   3(S)-hydroxy-docosa-10,13,16,19-all-cis-tetraenoyl-CoA ⇌ H2O + trans,cis,cis,cis,cis-2,10,13,16,19-docosapentaenoyl-CoA  (endoplasmic reticulum)
   Genes: ELOVL1
   Evidence: PMID 10970790

294. MAR03499, EC 1.1.1.35
   H+ + NADPH + trans,cis,cis,cis,cis-2,10,13,16,19-docosapentaenoyl-CoA ⇌ 10,13,16,19-docosatetraenoyl-CoA + NADP+  (endoplasmic reticulum)
   Genes: ELOVL1
   Evidence: PMID 10970790

295. MAR03516
   10,13,16,19-docosatetraenoyl-CoA + H+ + malonyl-CoA → CO2 + CoA + 3-oxo-tetracosa-12,15,18,21-all-cis-tetraenoyl-CoA  (endoplasmic reticulum)
   Genes: ELOVL5 or ELOVL1 or ELOVL6 or ELOVL2
   Evidence: PMID 10970790